blankName (bsc-life/mteapy): Drug metabolism (part 3 of 4)
Organism: Homo sapiens
572 reactions and 55 genes.

288. 2HATVLACGLUCitr (MAR12885)
   2-hydroxy-atorvastatin-lactone-glucuronide [endoplasmic reticulum] <-> 2-hydroxy-atorvastatin-lactone-glucuronide [cytosol]

289. efflux of 2-hydroxy-atorvastatin-lactone-glucuronide into bile (MAR12348)
   ATP [cytosol] + H2O [cytosol] + 2-hydroxy-atorvastatin-lactone-glucuronide [cytosol] -> ADP [cytosol] + H+ [cytosol] + Pi [cytosol] + 2-hydroxy-atorvastatin-lactone-glucuronide [extracellular]
   Genes: ABCC2 or ABCB1
   Evidence: PMID 17470524, 16258024

290. oxidation of atorvastatin lactone to 4-hydroxy-atorvastatin-lactone in hepatocytes (MAR12397), EC 1.14.13.-, 1.14.14.1
   H+ + NADPH + O2 + atorvastatin-lactone -> H2O + NADP+ + 4-hydroxy-atorvastatin-lactone / para-hydroxy-atorvastatin lactone  (endoplasmic reticulum)
   Genes: CYP3A5 or CYP3A4
   Evidence: PMID 14531725, 9804052, 12036392, 15998357, 16388406, 18720283

291. 4HATVLACitr (MAR12905)
   4-hydroxy-atorvastatin-lactone / para-hydroxy-atorvastatin lactone [endoplasmic reticulum] <-> 4-hydroxy-atorvastatin-lactone / para-hydroxy-atorvastatin lactone [cytosol]

292. conversion of 4-hydroxy-atorvastatin-lactone to its acid form in hepatocytes (MAR12393), EC 3.1.1.2
   H2O + 4-hydroxy-atorvastatin-lactone / para-hydroxy-atorvastatin lactone -> H+ + 4-hydroxy-atorvastatin-acid / para-hydroxy-atorvastatin acid  (cytosol)
   Genes: PON3
   Evidence: PMID 11038166, 14531725, 11950779

293. efflux of 4-hydroxy-atorvastatin-acid into bile (MAR12394)
   ATP [cytosol] + H2O [cytosol] + 4-hydroxy-atorvastatin-acid / para-hydroxy-atorvastatin acid [cytosol] -> ADP [cytosol] + H+ [cytosol] + Pi [cytosol] + 4-hydroxy-atorvastatin-acid / para-hydroxy-atorvastatin acid [extracellular]
   Genes: ABCC2 or ABCB1
   Evidence: PMID 17470524, 16258024

294. efflux of 4-hydroxy-atorvastatin-acid into portal blood (MAR12395)
   4-hydroxy-atorvastatin-acid / para-hydroxy-atorvastatin acid [cytosol] <-> 4-hydroxy-atorvastatin-acid / para-hydroxy-atorvastatin acid [extracellular]
   Evidence: PMID 14531725, 9804052, 12036392, 18720283

295. conversion of 4-hydroxy-atorvastatin-lactone to its acid form in hepatocytes (MAR12398)
   ATP + 4-hydroxy-atorvastatin-acid / para-hydroxy-atorvastatin acid -> AMP + PPi + 4-hydroxy-atorvastatin-lactone / para-hydroxy-atorvastatin lactone  (cytosol)
   Evidence: PMID 11038166, 14531725, 11950779

296. efflux of 4-hydroxy-atorvastatin-lactone into bile (MAR12399)
   ATP [cytosol] + H2O [cytosol] + 4-hydroxy-atorvastatin-lactone / para-hydroxy-atorvastatin lactone [cytosol] -> ADP [cytosol] + H+ [cytosol] + Pi [cytosol] + 4-hydroxy-atorvastatin-lactone / para-hydroxy-atorvastatin lactone [extracellular]
   Genes: ABCC2 or ABCB1
   Evidence: PMID 17470524, 16258024

297. efflux of 4-hydroxy-atorvastatin-lactone into portal blood (MAR12400)
   4-hydroxy-atorvastatin-lactone / para-hydroxy-atorvastatin lactone [cytosol] <-> 4-hydroxy-atorvastatin-lactone / para-hydroxy-atorvastatin lactone [extracellular]
   Evidence: PMID 14531725, 9804052, 12036392, 18720283

298. 4HATVACIDitr (MAR12904)
   4-hydroxy-atorvastatin-acid / para-hydroxy-atorvastatin acid [endoplasmic reticulum] <-> 4-hydroxy-atorvastatin-acid / para-hydroxy-atorvastatin acid [cytosol]

299. glucuronidation of atorvastatin lactone to atorvastain lactone ether glucuronide (G3) in hepatocytes (MAR12517), EC 2.4.1.17
   UDP-glucuronate + atorvastatin-lactone -> H+ + UDP + atorvastatin-lactone-ether-glucuronide / G3  (endoplasmic reticulum)
   Genes: UGT2B7 or UGT1A1 or UGT1A8 or UGT1A3 or UGT1A4
   Evidence: PMID 17470524

300. spontaneous conversion of atorvastain lactone ether glucuronide (G3) to atorvastatin-lactone in hepatocytes (MAR12521)
   H2O + atorvastatin-lactone-ether-glucuronide / G3 -> glucuronate + atorvastatin-lactone  (endoplasmic reticulum)
   Evidence: PMID 17470524

301. ATVACIDitr (MAR13009)
   atorvastatin-acid [cytosol] <-> atorvastatin-acid [endoplasmic reticulum]

302. oxidation of atorvastatin acid to 2-hydroxy-atorvastatin-acid in hepatocytes (MAR12342), EC 1.14.13.-, 1.14.14.1
   H+ + NADPH + O2 + atorvastatin-acid -> H2O + NADP+ + 2-hydroxy-atorvastatin-acid / ortho-hydroxy-atorvastatin acid  (endoplasmic reticulum)
   Genes: CYP3A5 or CYP2C8 or CYP3A4
   Evidence: PMID 14531725, 9804052, 12036392, 15998357, 16388406, 18720283

303. glucuronidation of 2-hydroxy-atorvastatin-acid in hepatocytes (MAR12340), EC 2.4.1.17
   UDP-glucuronate + 2-hydroxy-atorvastatin-acid / ortho-hydroxy-atorvastatin acid -> UDP + 2-hydroxy-atorvastatin-acyl-glucuronide  (endoplasmic reticulum)
   Genes: UGT1A3 or UGT1A4
   Evidence: PMID 17470524, 16258024

304. 2HATVACIDGLUCitr (MAR12884)
   2-hydroxy-atorvastatin-acyl-glucuronide [endoplasmic reticulum] <-> 2-hydroxy-atorvastatin-acyl-glucuronide [cytosol]

305. efflux of 2-hydroxy-atorvastatin-acyl-glucuronide into bile (MAR12341)
   ATP [cytosol] + H2O [cytosol] + 2-hydroxy-atorvastatin-acyl-glucuronide [cytosol] -> ADP [cytosol] + H+ [cytosol] + Pi [cytosol] + 2-hydroxy-atorvastatin-acyl-glucuronide [extracellular]
   Genes: ABCC2 or ABCB1
   Evidence: PMID 17470524, 16258024

306. 2HATVACIDitr (MAR13026)
   2-hydroxy-atorvastatin-acid / ortho-hydroxy-atorvastatin acid [endoplasmic reticulum] <-> 2-hydroxy-atorvastatin-acid / ortho-hydroxy-atorvastatin acid [cytosol]

307. conversion of 2-hydroxy-atorvastatin-acid to its lactone form in hepatocytes (MAR12339)
   ATP + 2-hydroxy-atorvastatin-acid / ortho-hydroxy-atorvastatin acid -> AMP + PPi + 2-hydroxy-atorvastatin-lactone / ortho-hydroxy-atorvastatin lactone  (cytosol)
   Evidence: PMID 11038166, 14531725, 11950779

308. conversion of 2-hydroxy-atorvastatin-lactone to its acid form in hepatocytes (MAR12343), EC 3.1.1.2
   H2O + 2-hydroxy-atorvastatin-lactone / ortho-hydroxy-atorvastatin lactone -> H+ + 2-hydroxy-atorvastatin-acid / ortho-hydroxy-atorvastatin acid  (cytosol)
   Genes: PON3
   Evidence: PMID 11038166, 14531725, 11950779

309. efflux of 2-hydroxy-atorvastatin-acid into bile (MAR12344)
   ATP [cytosol] + H2O [cytosol] + 2-hydroxy-atorvastatin-acid / ortho-hydroxy-atorvastatin acid [cytosol] -> ADP [cytosol] + H+ [cytosol] + Pi [cytosol] + 2-hydroxy-atorvastatin-acid / ortho-hydroxy-atorvastatin acid [extracellular]
   Genes: ABCC2 or ABCB1
   Evidence: PMID 17470524, 16258024

310. efflux of 2-hydroxy-atorvastatin-acid into portal blood (MAR12345)
   2-hydroxy-atorvastatin-acid / ortho-hydroxy-atorvastatin acid [cytosol] <-> 2-hydroxy-atorvastatin-acid / ortho-hydroxy-atorvastatin acid [extracellular]
   Evidence: PMID 14531725, 9804052, 12036392, 18720283

311. efflux of 2-hydroxy-atorvastatin-lactone into bile (MAR12350)
   ATP [cytosol] + H2O [cytosol] + 2-hydroxy-atorvastatin-lactone / ortho-hydroxy-atorvastatin lactone [cytosol] -> ADP [cytosol] + H+ [cytosol] + Pi [cytosol] + 2-hydroxy-atorvastatin-lactone / ortho-hydroxy-atorvastatin lactone [extracellular]
   Genes: ABCC2 or ABCB1
   Evidence: PMID 17470524, 16258024

312. efflux of 2-hydroxy-atorvastatin-lactone into portal blood (MAR12351)
   2-hydroxy-atorvastatin-lactone / ortho-hydroxy-atorvastatin lactone [cytosol] <-> 2-hydroxy-atorvastatin-lactone / ortho-hydroxy-atorvastatin lactone [extracellular]
   Evidence: PMID 14531725, 9804052, 12036392, 18720283

313. oxidation of atorvastatin acid to 4-hydroxy-atorvastatin-acid in hepatocytes (MAR12392), EC 1.14.13.-, 1.14.14.1
   H+ + NADPH + O2 + atorvastatin-acid -> H2O + NADP+ + 4-hydroxy-atorvastatin-acid / para-hydroxy-atorvastatin acid  (endoplasmic reticulum)
   Genes: CYP3A5 or CYP2C8 or CYP3A4
   Evidence: PMID 14531725, 9804052, 12036392, 15998357, 16388406, 18720283

314. glucuronidation of atorvastatin to atorvastatin acyl glucuronide (G2) in hepatocytes (MAR12515), EC 2.4.1.17
   UDP-glucuronate + atorvastatin-acid -> UDP + atorvastatin-acyl-glucuronide / G2  (endoplasmic reticulum)
   Genes: UGT2B7 or UGT1A1 or UGT1A8 or UGT1A3 or UGT1A4
   Evidence: PMID 17470524

315. spontaneous conversion of glucuronide (G2) to lactone form of atorvastatin (MAR12519)
   atorvastatin-acyl-glucuronide / G2 -> glucuronate + atorvastatin-lactone  (endoplasmic reticulum)
   Evidence: PMID 17470524

316. glucuronidation of atorvastatin to atorvastatin ether glucuronide (G1) in hepatocytes (MAR12516), EC 2.4.1.17
   2 UDP-glucuronate + atorvastatin-acid -> 2 H+ + 2 UDP + atorvastatin-ether-glucuronide -G1  (endoplasmic reticulum)
   Genes: UGT1A9 or UGT1A3 or UGT1A4
   Evidence: PMID 17470524

317. spontaneous conversion of atorvastatin ether glucuronide (G1) to atorvastatin-acid (MAR12512)
   2 H2O + atorvastatin-ether-glucuronide -G1 -> 2 glucuronate + atorvastatin-acid  (endoplasmic reticulum)
   Evidence: PMID 17470524

318. uptake of torasemide into hepatocytes via OAT1 (MAR12867)
   AKG [cytosol] + Na+ [extracellular] + Torasemide [extracellular] <-> AKG [extracellular] + Na+ [cytosol] + Torasemide [cytosol]
   Genes: SLC22A6
   Evidence: PMID 15039295, 16934049, 15592327, 10919840

319. uptake of torasemide into enterocytes via diffusion (MAR12868)
   Torasemide [extracellular] <-> Torasemide [cytosol]

320. TMDitr (MAR12986)
   Torasemide [cytosol] <-> Torasemide [endoplasmic reticulum]

321. tolyl methylhydroxylation of torasemide in hepatocytes (MAR12860), EC 1.14.13.-
   H+ + NADPH + O2 + Torasemide -> H2O + NADP+ + Torasemide-M1  (endoplasmic reticulum)
   Genes: CYP2C9
   Evidence: PMID 7891318, 9474471, 15592327, 16969365, 19442083

322. oxidation of torasemide-M1 to M5 in hepatocytes (MAR12864), EC 1.14.13.-
   O2 + Torasemide-M1 -> H+ + H2O + Torasemide-M5  (endoplasmic reticulum)
   Genes: CYP2C9
   Evidence: PMID 7891318, 9474471, 15592327, 16969365, 19442083

323. TMDM5itr (MAR12989)
   Torasemide-M5 [cytosol] <-> Torasemide-M5 [endoplasmic reticulum]

324. TMDM1itr (MAR12987)
   Torasemide-M1 [endoplasmic reticulum] <-> Torasemide-M1 [cytosol]

325. hydroxylation of torasemide to torasemide-M3 in hepatocytes (MAR12862)
   H+ + NADPH + O2 + Torasemide -> H2O + NADP+ + Torasemide-M3  (endoplasmic reticulum)
   Evidence: PMID 7891318, 9474471, 15592327, 16969365, 19442083

326. TMDM3itr (MAR12988)
   Torasemide-M3 [cytosol] <-> Torasemide-M3 [endoplasmic reticulum]

327. efflux of losartan by P-gp from the enterocytes into lumen (MAR12760), EC 3.6.3.44
   ATP [cytosol] + H2O [cytosol] + Losartan [cytosol] -> ADP [cytosol] + H+ [cytosol] + Pi [cytosol] + Losartan [extracellular]
   Genes: ABCB1
   Evidence: PMID 20103563

328. uptake of losartan via diffusion into enterocytes (MAR12773)
   Losartan [extracellular] <-> Losartan [cytosol]
   Evidence: PMID 10725273, 18824524

329. LSTNitr (MAR12959)
   Losartan [cytosol] <-> Losartan [endoplasmic reticulum]

330. oxidation of losartan to active metabolite EXP3174 (M6) in hepatocytes (MAR12756), EC 1.14.13.-
   O2 + Losartan -> H+ + H2O + Losartan-E3174/ losartan-M6  (endoplasmic reticulum)
   Genes: CYP2C9 or CYP3A4
   Evidence: PMID 16029066, 7736913, 1352222, 8529329, 7736926, 11408373

331. glucuronidation of losartan-M6 to losartan-M4 in hepatocytes (MAR12765)
   UDP-glucuronate + Losartan-E3174/ losartan-M6 -> UDP + Losartan-M4 (glucuronide derivative)  (endoplasmic reticulum)
   Evidence: PMID 16029066, 1352222, 18378273

332. LSTNM4itr (MAR12962)
   Losartan-M4 (glucuronide derivative) [cytosol] <-> Losartan-M4 (glucuronide derivative) [endoplasmic reticulum]

333. LST4EXPitr (MAR13016)
   Losartan-E3174/ losartan-M6 [endoplasmic reticulum] <-> Losartan-E3174/ losartan-M6 [cytosol]

334. formation of losartan-N1-glucuronide in hepatocytes (MAR12758), EC 2.4.1.17
   UDP-glucuronate + Losartan -> UDP + Losartan-N1-glucuronide  (endoplasmic reticulum)
   Genes: UGT1A10
   Evidence: PMID 18378273

335. LSTN1GLUCitr (MAR12958)
   Losartan-N1-glucuronide [cytosol] <-> Losartan-N1-glucuronide [endoplasmic reticulum]

336. oxidation of losartan to Losartan-M1 in hepatocytes (MAR12761), EC 1.14.13.-
   H+ + NADPH + O2 + Losartan -> H2O + NADP+ + Losartan-M1  (endoplasmic reticulum)
   Genes: CYP2C9 or CYP3A4
   Evidence: PMID 16029066, 1352222, 18378273

337. LSTNM1itr (MAR12960)
   Losartan-M1 [cytosol] <-> Losartan-M1 [endoplasmic reticulum]

338. oxidation of losartan to Losartan-M2 in hepatocytes (MAR12763), EC 1.14.13.-
   H+ + NADPH + O2 + Losartan -> H2O + NADP+ + Losartan-M2  (endoplasmic reticulum)
   Genes: CYP2C9 or CYP3A4
   Evidence: PMID 16029066, 1352222, 18378273

339. LSTNM2itr (MAR12961)
   Losartan-M2 [cytosol] <-> Losartan-M2 [endoplasmic reticulum]

340. oxidation of losartan to Losartan-M5 in hepatocytes (MAR12767), EC 1.14.13.-
   H+ + NADPH + O2 + Losartan -> H2O + NADP+ + Losartan-M5  (endoplasmic reticulum)
   Genes: CYP2C9 or CYP3A4
   Evidence: PMID 16029066, 1352222, 18378273

341. LSTNM5itr (MAR12963)
   Losartan-M5 [cytosol] <-> Losartan-M5 [endoplasmic reticulum]

342. glucuronidation of losartan to losartan-M7/Losartan-N2-glucuronide in hepatocytes (MAR12770), EC 2.4.1.17
   UDP-glucuronate + Losartan -> UDP + Losartan-N2-glucuronide / Losartan-M7  (endoplasmic reticulum)
   Genes: UGT2B7 or UGT2B17 or UGT1A9 or UGT1A1 or UGT1A8 or UGT1A10 or UGT1A3 or UGT1A7 or UGT1A4
   Evidence: PMID 16029066, 1352222, 18378273

343. LSTNM7itr (MAR12964)
   Losartan-N2-glucuronide / Losartan-M7 [endoplasmic reticulum] <-> Losartan-N2-glucuronide / Losartan-M7 [cytosol]

344. uptake of Losartan-N2-glucuronide / Losartan-M7 into hepatocytes via diffusion (MAR12769)
   Losartan-N2-glucuronide / Losartan-M7 [extracellular] <-> Losartan-N2-glucuronide / Losartan-M7 [cytosol]
   Evidence: PMID 16029066

345. efflux of Losartan-N1-glucuronide into hepatic vein (MAR12759)
   Losartan-N1-glucuronide [cytosol] <-> Losartan-N1-glucuronide [extracellular]
   Evidence: PMID 9918907, 16029066, 9518174, 1352222

346. efflux of Losartan-M1 into hepatic vein (MAR12762)
   Losartan-M1 [cytosol] <-> Losartan-M1 [extracellular]
   Evidence: PMID 9918907, 16029066, 9518174, 1352222

347. efflux of Losartan-M2 into hepatic vein (MAR12764)
   Losartan-M2 [cytosol] <-> Losartan-M2 [extracellular]
   Evidence: PMID 9918907, 16029066, 9518174, 1352222

348. efflux of Losartan-M4 (glucuronide derivative) into hepatic vein (MAR12766)
   Losartan-M4 (glucuronide derivative) [cytosol] <-> Losartan-M4 (glucuronide derivative) [extracellular]
   Evidence: PMID 9918907, 16029066, 9518174, 1352222

349. efflux of Losartan-M5 into hepatic vein (MAR12768)
   Losartan-M5 [cytosol] <-> Losartan-M5 [extracellular]
   Evidence: PMID 9918907, 16029066, 9518174, 1352222

350. efflux of N-desmethyl-rosuvastatin into bile (MAR12793)
   ATP [cytosol] + H2O [cytosol] + N-desmethyl-rosuvastatin [cytosol] -> ADP [cytosol] + H+ [cytosol] + Pi [cytosol] + N-desmethyl-rosuvastatin [extracellular]
   Genes: ABCG2
   Note: https://link.springer.com/chapter/10.1007/978-1-4419-0840-7_2

351. oxidation of nifepine to nitropyridine metabolite in hepatocytes (MAR12801)
   NADP+ + nifedipine -> H+ + NADPH + Nitropyridine metabolite of nifedipine  (cytosol)
   Evidence: PMID 3203042, 12814972, 3609112
   MetaNetX MNXR159779

352. exit of nitropyridine metabolite of nifedipine into portal vein (MAR12799)
   Nitropyridine metabolite of nifedipine [cytosol] <-> Nitropyridine metabolite of nifedipine [extracellular]
   Evidence: PMID 3203042

353. NFDNPYitr (MAR12971)
   Nitropyridine metabolite of nifedipine [cytosol] <-> Nitropyridine metabolite of nifedipine [endoplasmic reticulum]

354. demethylation of nitropyridine metabolite of nifedipine in hepatocytes (MAR12796)
   SAH + Nitropyridine metabolite of nifedipine -> SAM + acid metabolite of nifedipine  (endoplasmic reticulum)
   Evidence: PMID 3203042, 12814972, 3609112

355. oxidation of acid metabolite of nifedipine in hepatocytes (MAR12794), EC 1.14.13.-, 1.14.14.1
   H+ + NADPH + O2 + acid metabolite of nifedipine -> H2O + NADP+ + hydroxy metabolite of nifedipine  (endoplasmic reticulum)
   Genes: CYP3A5 or CYP3A4
   Evidence: PMID 3203042, 12814972, 3609112

356. NFDOHitr (MAR12972)
   hydroxy metabolite of nifedipine [endoplasmic reticulum] <-> hydroxy metabolite of nifedipine [cytosol]

357. lactonization of hydroxy metabolite of nifedipine in hepatocytes (MAR12797)
   H+ + hydroxy metabolite of nifedipine <-> H2O + lactone form of nifedipine  (cytosol)
   Evidence: PMID 3203042, 12814972, 3609112

358. exit of lactone form of nifedipine into portal vein (MAR12798)
   lactone form of nifedipine [cytosol] <-> lactone form of nifedipine [extracellular]
   Evidence: PMID 3203042

359. exit of hydroxy metabolite of nifedipine into portal vein (MAR12800)
   hydroxy metabolite of nifedipine [cytosol] <-> hydroxy metabolite of nifedipine [extracellular]
   Evidence: PMID 3203042

360. NFDACitr (MAR12999)
   acid metabolite of nifedipine [endoplasmic reticulum] <-> acid metabolite of nifedipine [cytosol]

361. exit of acid metabolite of nifedipine into portal vein (MAR12795)
   acid metabolite of nifedipine [cytosol] <-> acid metabolite of nifedipine [extracellular]
   Evidence: PMID 3203042

362. efflux of pitavastatin-M3 into bile (MAR12816)
   ATP [cytosol] + H2O [cytosol] + pitavastatin-M3 [cytosol] -> ADP [cytosol] + H+ [cytosol] + Pi [cytosol] + pitavastatin-M3 [extracellular]
   Genes: ABCG2
   Note: https://link.springer.com/chapter/10.1007/978-1-4419-0840-7_2

363. efflux of rosuvastatin-5S-lactone into bile (MAR12831)
   ATP [cytosol] + H2O [cytosol] + rosuvastatin-5S-lactone [cytosol] -> ADP [cytosol] + H+ [cytosol] + Pi [cytosol] + rosuvastatin-5S-lactone [extracellular]
   Genes: ABCG2
   Note: https://link.springer.com/chapter/10.1007/978-1-4419-0840-7_2

364. conversion of lactone to open acid form of rosuvastatin (MAR12832), EC 3.1.1.81
   2 H2O + rosuvastatin-5S-lactone -> 2 H+ + rosuvastatin  (cytosol)
   Genes: PON3
   Evidence: PMID 14693307, 11256847, 22108655, 11950779, 15801541

365. efflux of thiomethyl-sulphoxide-acetaminophen-glucuronide into hepatic vein (MAR12872)
   ATP [cytosol] + H2O [cytosol] + thiomethyl-sulphoxide-acetaminophen-glucuronide [cytosol] -> ADP [cytosol] + H+ [cytosol] + Pi [cytosol] + thiomethyl-sulphoxide-acetaminophen-glucuronide [extracellular]
   Evidence: PMID 1026559, 11215692

366. 3OHACMPitr (MAR12902)
   3-hydroxy-acetaminophen [cytosol] <-> 3-hydroxy-acetaminophen [endoplasmic reticulum]

367. AM1ACCSitr (MAR12929)
   AM1Ac (cyclosporine) [cytosol] <-> AM1Ac (cyclosporine) [endoplasmic reticulum]

368. AM1CGLCitr (MAR12933)
   AM1c-glucuronide (cyclosporine) [cytosol] <-> AM1c-glucuronide (cyclosporine) [endoplasmic reticulum]

369. EPOXTACitr (MAR12947)
   31-O-Desmethyl,19-Hydroxy,37, 39-Epoxy-tacrolimus [cytosol] <-> 31-O-Desmethyl,19-Hydroxy,37, 39-Epoxy-tacrolimus [endoplasmic reticulum]

370. FVSTETitr (MAR12950)
   des-isopropyl-dihydro-fluvastatin-tetranor [cytosol] <-> des-isopropyl-dihydro-fluvastatin-tetranor [endoplasmic reticulum]

371. glucuronidation of des-isopropyl-dihydro-fluvastatin-tetranor (MAR12721)
   UDP-glucuronate + des-isopropyl-dihydro-fluvastatin-tetranor -> H+ + UDP + des-isopropyl-dihydro-fluvastatin-tetranor-glucuronide  (endoplasmic reticulum)
   Evidence: PMID 8104114

372. FVSTETGLUitr (MAR12951)
   des-isopropyl-dihydro-fluvastatin-tetranor-glucuronide [cytosol] <-> des-isopropyl-dihydro-fluvastatin-tetranor-glucuronide [endoplasmic reticulum]

373. GTACMPitr (MAR12954)
   glucuronide-thiomethyl-acetaminophen conjugate [cytosol] <-> glucuronide-thiomethyl-acetaminophen conjugate [endoplasmic reticulum]

374. TSACMGLUCitr (MAR12990)
   thiomethyl-sulphoxide-acetaminophen-glucuronide [cytosol] <-> thiomethyl-sulphoxide-acetaminophen-glucuronide [endoplasmic reticulum]

375. H2O2itr (MAR13002)
   H2O2 [endoplasmic reticulum] <-> H2O2 [cytosol]
   MetaNetX MNXR98640

376. UDPRIBc (MAR13003)
   H2O + NAD+ + UDP-glucuronate -> CO2 + NADH + udp-ribose  (cytosol)

377. PAPSitr (MAR13005)
   PAPS [endoplasmic reticulum] <-> PAPS [cytosol]

378. sulphation of acetaminophen in hepatocytes (MAR12468), EC 2.8.2.1
   PAPS + acetaminophen/paracetamol -> H+ + PAP + sulphate-conjugate-acetaminophen  (cytosol)
   Genes: SULT1A1
   Evidence: PMID 2088871, 11535246, 9194521, 11215692

379. efflux of acetaminophen-sulphate into hepatic vein (MAR12850)
   ATP [cytosol] + H2O [cytosol] + sulphate-conjugate-acetaminophen [cytosol] -> ADP [cytosol] + H+ [cytosol] + Pi [cytosol] + sulphate-conjugate-acetaminophen [extracellular]
   Genes: ABCC3 or ABCC4
   Evidence: PMID 17640958

380. conjugation of cyclosporine with sulphate for excretion in hepatocytes (MAR12552)
   PAPS + cyclosporine -> H+ + PAP + cyclosporine-sulphate  (cytosol)
   Evidence: PMID 8361996

381. efflux of cyclosporine-sulphate into bile (MAR12553)
   ATP [cytosol] + H2O [cytosol] + cyclosporine-sulphate [cytosol] -> ADP [cytosol] + H+ [cytosol] + Pi [cytosol] + cyclosporine-sulphate [extracellular]
   Evidence: PMID 8361996, 8595701, 3276417, 1788988
   Note: https://link.springer.com/chapter/10.1007/978-1-4419-0840-7_2

382. efflux of cyclosporine-sulphate into hepatic vein (MAR12554)
   cyclosporine-sulphate [cytosol] <-> cyclosporine-sulphate [extracellular]
   Evidence: PMID 8361996, 8595701, 3276417, 1788988
   Note: https://link.springer.com/chapter/10.1007/978-1-4419-0840-7_2

383. sulphation of thiomethyl-acetaminophen conjugate in hepatocytes (MAR12848)
   PAPS + thiomethyl-conjugate-acetaminophen -> H+ + PAP + sulphate-conjugate of thiomethyl-acetaminophen  (cytosol)
   Evidence: PMID 1026559

384. efflux of sulphate-thiomethyl-acetaminophen conjugate into hepatic vein (MAR12849)
   ATP [cytosol] + H2O [cytosol] + sulphate-conjugate of thiomethyl-acetaminophen [cytosol] -> ADP [cytosol] + H+ [cytosol] + Pi [cytosol] + sulphate-conjugate of thiomethyl-acetaminophen [extracellular]
   Evidence: PMID 1026559, 11215692

385. sulphation of thiomethyl-sulphoxide-conjugate of acetaminophen in hepatocytes (MAR12874)
   PAPS + thiomethyl-sulphoxide-conjugate-acetaminophen -> H+ + PAP + thiomethyl-sulphoxide-acetaminophen-sulphate  (cytosol)
   Evidence: PMID 1026559

386. efflux of thiomethyl-sulphoxide-acetaminophen-sulphate into hepatic vein (MAR12875)
   ATP [cytosol] + H2O [cytosol] + thiomethyl-sulphoxide-acetaminophen-sulphate [cytosol] -> ADP [cytosol] + H+ [cytosol] + Pi [cytosol] + thiomethyl-sulphoxide-acetaminophen-sulphate [extracellular]
   Evidence: PMID 1026559, 11215692

387. oxidation of tacrolimus in hepatocytes (MAR12308), EC 1.14.13.-, 1.14.14.1
   H+ + NADPH + O2 + Tacrolimus -> H2O + NADP+ + 12-HT or M-VI, 12-hydroxy tacrolimus  (endoplasmic reticulum)
   Genes: CYP3A5 or CYP3A4
   Evidence: PMID 16501005, 12190331, 7536652, 1382896, 17965516

388. 12HTACRitr (MAR12876)
   12-HT or M-VI, 12-hydroxy tacrolimus [endoplasmic reticulum] <-> 12-HT or M-VI, 12-hydroxy tacrolimus [cytosol]

389. efflux of 12-hydroxy tacrolimus into intestinal lumen by ABC transporter (MAR12309)
   ATP [cytosol] + H2O [cytosol] + 12-HT or M-VI, 12-hydroxy tacrolimus [cytosol] -> ADP [cytosol] + H+ [cytosol] + Pi [cytosol] + 12-HT or M-VI, 12-hydroxy tacrolimus [extracellular]
   Evidence: PMID 12190331

390. exit of 12-hydroxy tacrolimus into portal blood (MAR12310)
   12-HT or M-VI, 12-hydroxy tacrolimus [cytosol] <-> 12-HT or M-VI, 12-hydroxy tacrolimus [extracellular]
   Evidence: PMID 12676880, 8732283, 12676880

391. demethylation of 13-O-desmethyl-tacrolimus to 13,31-O-Didesmethyl-tacrolimus in hepatocytes (MAR12311)
   H+ + SAH + 13-O-desmethyl tacrolimus, 13-DMT or M-I -> SAM + 13,31-O-Didesmethyl-tacrolimus  (endoplasmic reticulum)
   Evidence: PMID 12190331, 7536652, 17965516

392. 13HTACRitr (MAR12877)
   13,31-O-Didesmethyl-tacrolimus [endoplasmic reticulum] <-> 13,31-O-Didesmethyl-tacrolimus [cytosol]

393. efflux of 13,31-O-Didesmethyl-tacrolimus into bile (MAR12313)
   ATP [cytosol] + H2O [cytosol] + 13,31-O-Didesmethyl-tacrolimus [cytosol] -> ADP [cytosol] + H+ [cytosol] + Pi [cytosol] + 13,31-O-Didesmethyl-tacrolimus [extracellular]
   Evidence: PMID 10348790, 17965516, 12190331, 7534100

394. exit of 13,31-O-Didesmethyl-tacrolimus into hepatic vein (MAR12314)
   13,31-O-Didesmethyl-tacrolimus [cytosol] -> 13,31-O-Didesmethyl-tacrolimus [extracellular]
   Evidence: PMID 10348790, 17965516, 12190331, 7534100

395. demethylation of 31-O-desmethyl-tacrolimus to 13,31-O-Didesmethyl-tacrolimus in hepatocytes (MAR12312)
   H+ + SAH + 31-DMT or M-II, 31-O-desmethyl tacrolimus -> SAM + 13,31-O-Didesmethyl-tacrolimus  (endoplasmic reticulum)
   Evidence: PMID 12190331, 7536652, 17965516

396. demthylation of tacrolimus to 13-O-desmethyl tacrolimus in hepatocytes (MAR12315)
   H+ + SAH + Tacrolimus -> SAM + 13-O-desmethyl tacrolimus, 13-DMT or M-I  (endoplasmic reticulum)
   Evidence: PMID 16501005, 12190331, 7536652, 1382896

397. demthylation of 13-O-desmethyl tacrolimus to 13,15-O-didesmethyl tacrolimus in hepatocytes (MAR12322)
   H+ + SAH + 13-O-desmethyl tacrolimus, 13-DMT or M-I -> SAM + 13,15-O-didesmethyl tacrolimus  (endoplasmic reticulum)
   Evidence: PMID 16501005, 12190331, 7536652, 1382896

398. 1513TACRitr (MAR12879)
   13,15-O-didesmethyl tacrolimus [endoplasmic reticulum] <-> 13,15-O-didesmethyl tacrolimus [cytosol]

399. efflux of 13,15-O-didesmethyl tacrolimus into intestinal lumen by ABC transporter (MAR12323)
   ATP [cytosol] + H2O [cytosol] + 13,15-O-didesmethyl tacrolimus [cytosol] -> ADP [cytosol] + H+ [cytosol] + Pi [cytosol] + 13,15-O-didesmethyl tacrolimus [extracellular]
   Evidence: PMID 12190331

400. exit of 13,15-O-didesmethyl tacrolimus into portal blood (MAR12324)
   13,15-O-didesmethyl tacrolimus [cytosol] <-> 13,15-O-didesmethyl tacrolimus [extracellular]
   Evidence: PMID 12676880, 8732283, 12676880

401. 13DMTitr (MAR13007)
   13-O-desmethyl tacrolimus, 13-DMT or M-I [endoplasmic reticulum] <-> 13-O-desmethyl tacrolimus, 13-DMT or M-I [cytosol]

402. efflux of 13-O-desmethyl tacrolimus into intestinal lumen by ABC transporter (MAR12316)
   ATP [cytosol] + H2O [cytosol] + 13-O-desmethyl tacrolimus, 13-DMT or M-I [cytosol] -> ADP [cytosol] + H+ [cytosol] + Pi [cytosol] + 13-O-desmethyl tacrolimus, 13-DMT or M-I [extracellular]
   Evidence: PMID 12190331

403. exit of 13-O-desmethyl tacrolimus into portal blood (MAR12317)
   13-O-desmethyl tacrolimus, 13-DMT or M-I [cytosol] <-> 13-O-desmethyl tacrolimus, 13-DMT or M-I [extracellular]
   Evidence: PMID 12676880, 8732283, 12676880

404. oxidation of 4-OH-midazolam to 1,4-Dihydroxy-midazolam in hepatocytes (MAR12318), EC 1.14.13.-, 1.14.14.1
   H+ + NADPH + O2 + 4-OH-midazolam -> H2O + NADP+ + 1,4-Dihydroxy-midazolam  (endoplasmic reticulum)
   Genes: CYP3A5 or CYP3A4
   Evidence: PMID 8689807, 3196361, 8185679, 18256203, 17635335

405. 14HMDZitr (MAR12878)
   1,4-Dihydroxy-midazolam [endoplasmic reticulum] <-> 1,4-Dihydroxy-midazolam [cytosol]

406. efflux of 1,4-Dihydroxy-midazolam into hepatic vein (MAR12320)
   1,4-Dihydroxy-midazolam [cytosol] <-> 1,4-Dihydroxy-midazolam [extracellular]
   Evidence: PMID 18256203, 7199324

407. oxidation of 1-OH-midazolam to 1,4-Dihydroxy-midazolam in hepatocytes (MAR12319), EC 1.14.13.-, 1.14.14.1
   H+ + NADPH + O2 + 1'-OH-midazolam -> H2O + NADP+ + 1,4-Dihydroxy-midazolam  (endoplasmic reticulum)
   Genes: CYP3A5 or CYP3A4
   Evidence: PMID 8689807, 3196361, 8185679, 18256203, 17635335

408. demthylation of 15-O-desmethyl tacrolimus to 13,15-O-didesmethyl tacrolimus in hepatocytes (MAR12321)
   H+ + SAH + 15-DMT or M-III, 15-O-desmethyl tacrolimus -> SAM + 13,15-O-didesmethyl tacrolimus  (endoplasmic reticulum)
   Evidence: PMID 12190331, 7536652, 17965516

409. demethylation of 15-O-desmethyl tacrolimus to 15, 31-O-Didesmethyl-tacrolimus in hepatocytes (MAR12325)
   H+ + SAH + 15-DMT or M-III, 15-O-desmethyl tacrolimus -> SAM + 15,31-O-Didesmethyl-tacrolimus  (endoplasmic reticulum)
   Evidence: PMID 12190331, 7536652, 17965516

410. 1531TACRitr (MAR12880)
   15,31-O-Didesmethyl-tacrolimus [endoplasmic reticulum] <-> 15,31-O-Didesmethyl-tacrolimus [cytosol]

411. efflux of 15, 31-O-Didesmethyl-tacrolimus into bile (MAR12326)
   ATP [cytosol] + H2O [cytosol] + 15,31-O-Didesmethyl-tacrolimus [cytosol] -> ADP [cytosol] + H+ [cytosol] + Pi [cytosol] + 15,31-O-Didesmethyl-tacrolimus [extracellular]
   Evidence: PMID 10348790, 17965516, 12190331, 7534100

412. exit of 15, 31-O-Didesmethyl-tacrolimus into hepatic vein (MAR12327)
   15,31-O-Didesmethyl-tacrolimus [cytosol] -> 15,31-O-Didesmethyl-tacrolimus [extracellular]
   Evidence: PMID 10348790, 17965516, 12190331, 7534100

413. demethylation of 31-O-desmethyl tacrolimus to 15, 31-O-Didesmethyl-tacrolimus in hepatocytes (MAR12328)
   H+ + SAH + 31-DMT or M-II, 31-O-desmethyl tacrolimus -> SAM + 15,31-O-Didesmethyl-tacrolimus  (endoplasmic reticulum)
   Evidence: PMID 12190331, 7536652, 17965516

414. demethylation of tacrolimus to 15-O-desmethyl tacrolimus in hepatocytes (MAR12329)
   H+ + SAH + Tacrolimus -> SAM + 15-DMT or M-III, 15-O-desmethyl tacrolimus  (endoplasmic reticulum)
   Evidence: PMID 16501005, 12190331, 7536652, 1382896

415. 15DMTitr (MAR13008)
   15-DMT or M-III, 15-O-desmethyl tacrolimus [endoplasmic reticulum] <-> 15-DMT or M-III, 15-O-desmethyl tacrolimus [cytosol]

416. efflux of 15-O-desmethyl tacrolimus into intestinal lumen by ABC transporter (MAR12330)
   ATP [cytosol] + H2O [cytosol] + 15-DMT or M-III, 15-O-desmethyl tacrolimus [cytosol] -> ADP [cytosol] + H+ [cytosol] + Pi [cytosol] + 15-DMT or M-III, 15-O-desmethyl tacrolimus [extracellular]
   Evidence: PMID 12190331

417. exit of 15-O-desmethyl tacrolimus into portal blood (MAR12331)
   15-DMT or M-III, 15-O-desmethyl tacrolimus [cytosol] <-> 15-DMT or M-III, 15-O-desmethyl tacrolimus [extracellular]
   Evidence: PMID 12676880, 8732283, 12676880

418. glucuronidation of 1-OH-midazolam in enterocytes (MAR12335)
   UDP-glucuronate + 1'-OH-midazolam -> H+ + UDP + 1'-OH-midazolam-glucuronide  (endoplasmic reticulum)
   Genes: UGT2B4 or UGT2B7 or UGT1A4
   Evidence: PMID 17998299

419. oxidation of midazolam to 1-OH-midazolam in hepatocytes (MAR12337), EC 1.14.13.-, 1.14.14.1
   H+ + NADPH + O2 + Midazolam -> H2O + NADP+ + 1'-OH-midazolam  (endoplasmic reticulum)
   Genes: CYP3A5 or CYP3A4
   Evidence: PMID 8689807, 3196361, 8185679, 18256203, 17635335

420. 1OHMDZitr (MAR12997)
   1'-OH-midazolam [endoplasmic reticulum] <-> 1'-OH-midazolam [cytosol]

421. efflux of 1-OH-midazolam into portal blood (MAR12338)
   1'-OH-midazolam [cytosol] <-> 1'-OH-midazolam [extracellular]
   Evidence: PMID 17498391

422. demethylation of tacrolimus to 31-O-desmethyl tacrolimus in hepatocytes (MAR12357)
   H+ + SAH + Tacrolimus -> SAM + 31-DMT or M-II, 31-O-desmethyl tacrolimus  (endoplasmic reticulum)
   Evidence: PMID 16501005, 12190331, 7536652, 1382896

423. 31DMTitr (MAR13011)
   31-DMT or M-II, 31-O-desmethyl tacrolimus [endoplasmic reticulum] <-> 31-DMT or M-II, 31-O-desmethyl tacrolimus [cytosol]

424. efflux of 31-O-desmethyl tacrolimus into intestinal lumen by ABC transporter (MAR12358)
   ATP [cytosol] + H2O [cytosol] + 31-DMT or M-II, 31-O-desmethyl tacrolimus [cytosol] -> ADP [cytosol] + H+ [cytosol] + Pi [cytosol] + 31-DMT or M-II, 31-O-desmethyl tacrolimus [extracellular]
   Evidence: PMID 12190331

425. exit of 31-O-desmethyl tacrolimus into portal blood (MAR12359)
   31-DMT or M-II, 31-O-desmethyl tacrolimus [cytosol] <-> 31-DMT or M-II, 31-O-desmethyl tacrolimus [extracellular]
   Evidence: PMID 12676880, 8732283, 12676880

426. conversion of 3-hydroxy-lovastatin lactone to acid form (MAR12369), EC 3.1.1.2
   H2O + 3''-hydroxy-lovastatin lactone form -> H+ + 3''-hydroxy-lovastatin acid form  (cytosol)
   Genes: PON3
   Evidence: PMID 1929403